beta-D-glucuronide and D-glucuronate degradation in an organism or community that the file does not name
Subsystem of DF (cumbof/muODE), a genome-scale metabolic model of an organism or community that the file does not name. It holds 4 reactions and 1 gene.

- Glucuronate <-> D-Fructuronate in the cytosol. D-glucuronate aldose-ketose-isomerase (EC 5.3.1.12), encoded by CP102279_1_855.
- beta-D-Glucuronic acid <-> D-Fructuronate in the cytosol. D-glucuronate aldose-ketose-isomerase (EC 5.3.1.12), encoded by CP102279_1_855.
- D-Galacturonate <-> D-Tagaturonate in the cytosol. D-Galacturonate aldose-ketose-isomerase (EC 5.3.1.12), encoded by CP102279_1_855.
- galacturonate <-> D-Tagaturonate in the cytosol. D-Galacturonate aldose-ketose-isomerase (EC 5.3.1.12), encoded by CP102279_1_855.